Citrate cycle (TCA cycle) - Yersinia pestis Nepal516 (biovar Antiqua)
KEGG pathway ypn00020
Organism: Yersinia pestis Nepal516 (biovar Antiqua) (Prokaryotes > Bacteria > Enterobacteria > Yersinia)
Derived from the reference map by orthology, which does not show that the pathway is active here.
Class: Metabolism > Carbohydrate metabolism

[Citrate cycle (TCA cycle, Krebs cycle) (module M00009, complete in this genome)]
1. Acetyl-CoA + Oxaloacetate <=> Citrate. Citrate + CoA <=> Acetyl-CoA + H2O + Oxaloacetate (R00351, EC 2.3.3.1). Catalysed by citrate synthase: YPN_2890.
2. Citrate <=> Isocitrate. Citrate <=> cis-Aconitate + H2O (R01325, EC 4.2.1.3). Catalysed by aconitate hydratase: YPN_1689; aconitate hydratase 2 / 2-methylisocitrate dehydratase: YPN_0673. Then: Isocitrate <=> cis-Aconitate + H2O (R01900, EC 4.2.1.3). Catalysed by aconitate hydratase: YPN_1689; aconitate hydratase 2 / 2-methylisocitrate dehydratase: YPN_0673. Alternatively: Citrate <=> Isocitrate (R01324, EC 4.2.1.3). Catalysed by aconitate hydratase: YPN_1689; aconitate hydratase 2 / 2-methylisocitrate dehydratase: YPN_0673.
3. Isocitrate => 2-Oxoglutarate. Isocitrate + NADP+ <=> Oxalosuccinate + NADPH + H+ (R01899, EC 1.1.1.42). Catalysed by isocitrate dehydrogenase: YPN_1990. Then: Oxalosuccinate <=> 2-Oxoglutarate + CO2 (R00268, EC 1.1.1.42). Catalysed by isocitrate dehydrogenase: YPN_1990. Alternatively: Isocitrate + NADP+ <=> 2-Oxoglutarate + CO2 + NADPH + H+ (R00267, EC 1.1.1.42). Catalysed by isocitrate dehydrogenase: YPN_1990.
4. 2-Oxoglutarate + Enzyme N6-(lipoyl)lysine => [Dihydrolipoyllysine-residue succinyltransferase] S-succinyldihydrolipoyllysine. 2-Oxoglutarate + Thiamin diphosphate <=> 3-Carboxy-1-hydroxypropyl-ThPP + CO2 (R00621, EC 1.2.4.2). Catalysed by 2-oxoglutarate dehydrogenase E1 component: YPN_2885. Then: 3-Carboxy-1-hydroxypropyl-ThPP + Enzyme N6-(lipoyl)lysine <=> [Dihydrolipoyllysine-residue succinyltransferase] S-succinyldihydrolipoyllysine + Thiamin diphosphate (R03316, EC 1.2.4.2). Catalysed by 2-oxoglutarate dehydrogenase E1 component: YPN_2885. Alternatively: 2-Oxoglutarate + Enzyme N6-(lipoyl)lysine <=> [Dihydrolipoyllysine-residue succinyltransferase] S-succinyldihydrolipoyllysine + CO2 (R01700, EC 1.2.4.2). Catalysed by 2-oxoglutarate dehydrogenase E1 component: YPN_2885.
5. [Dihydrolipoyllysine-residue succinyltransferase] S-succinyldihydrolipoyllysine <=> Succinyl-CoA + Enzyme N6-(dihydrolipoyl)lysine. Succinyl-CoA + Enzyme N6-(dihydrolipoyl)lysine <=> CoA + [Dihydrolipoyllysine-residue succinyltransferase] S-succinyldihydrolipoyllysine (R02570, EC 2.3.1.61). Catalysed by 2-oxoglutarate dehydrogenase E2 component (dihydrolipoamide succinyltransferase): YPN_2884.
6. Enzyme N6-(dihydrolipoyl)lysine <=> Enzyme N6-(lipoyl)lysine. Enzyme N6-(dihydrolipoyl)lysine + NAD+ <=> Enzyme N6-(lipoyl)lysine + NADH + H+ (R07618, EC 1.8.1.4). Catalysed by dihydrolipoyl dehydrogenase: YPN_0050, YPN_0671.
7. Succinyl-CoA <=> Succinate. ATP + Succinate + CoA <=> ADP + Orthophosphate + Succinyl-CoA (R00405, EC 6.2.1.5). Catalysed by succinyl-CoA synthetase alpha subunit: YPN_2882; succinyl-CoA synthetase beta subunit: YPN_2883.
8. Succinate <=> Fumarate. Quinone + Succinate <=> Hydroquinone + Fumarate (R02164, EC 1.3.5.1). Catalysed by succinate dehydrogenase flavoprotein subunit: YPN_2887; succinate dehydrogenase iron-sulfur subunit: YPN_2886; succinate dehydrogenase cytochrome b subunit: YPN_2889; succinate dehydrogenase membrane anchor subunit: YPN_2888; succinate dehydrogenase flavoprotein subunit: YPN_3311; succinate dehydrogenase iron-sulfur subunit: YPN_3312; succinate dehydrogenase subunit C: YPN_3313; succinate dehydrogenase subunit D: YPN_3314.
9. Fumarate <=> (S)-Malate. (S)-Malate <=> Fumarate + H2O (R01082, EC 4.2.1.2). Catalysed by fumarate hydratase, class I: YPN_0758; fumarate hydratase, class II: YPN_1736.
10. (S)-Malate <=> Oxaloacetate. (S)-Malate + NAD+ <=> Oxaloacetate + NADH + H+ (R00342, EC 1.1.1.37). Catalysed by malate dehydrogenase: YPN_3260.

[Pyruvate oxidation, pyruvate => acetyl-CoA (module M00307, complete in this genome)]
1. Pyruvate + Thiamin diphosphate => 2-(alpha-Hydroxyethyl)thiamine diphosphate. Pyruvate + Thiamin diphosphate <=> 2-(alpha-Hydroxyethyl)thiamine diphosphate + CO2 (R00014, EC 1.2.4.1). Catalysed by pyruvate dehydrogenase E1 component: YPN_0669.
2. 2-(alpha-Hydroxyethyl)thiamine diphosphate + Enzyme N6-(lipoyl)lysine <=> [Dihydrolipoyllysine-residue acetyltransferase] S-acetyldihydrolipoyllysine + Thiamin diphosphate (R03270, EC 1.2.4.1). Catalysed by pyruvate dehydrogenase E1 component: YPN_0669.
3. [Dihydrolipoyllysine-residue acetyltransferase] S-acetyldihydrolipoyllysine <=> Acetyl-CoA + Enzyme N6-(dihydrolipoyl)lysine. Acetyl-CoA + Enzyme N6-(dihydrolipoyl)lysine <=> CoA + [Dihydrolipoyllysine-residue acetyltransferase] S-acetyldihydrolipoyllysine (R02569, EC 2.3.1.12). Catalysed by pyruvate dehydrogenase E2 component (dihydrolipoyllysine-residue acetyltransferase): YPN_0670.
- Alternative to steps 1-3: Pyruvate => Acetyl-CoA. Pyruvate + CoA + NAD+ <=> Acetyl-CoA + CO2 + NADH + H+ (R00209, EC 1.2.1.104). Catalysed by pyruvate dehydrogenase E1 component: YPN_0669; dihydrolipoyl dehydrogenase: YPN_0050, YPN_0671; pyruvate dehydrogenase E2 component (dihydrolipoyllysine-residue acetyltransferase): YPN_0670. Alternatively: 2 Reduced ferredoxin + Acetyl-CoA + CO2 + 2 H+ <=> 2 Oxidized ferredoxin + Pyruvate + CoA (R01196, EC 1.2.7.1). Catalysed by pyruvate-ferredoxin/flavodoxin oxidoreductase: YPN_1793. Alternatively: Pyruvate + CoA + Oxidized flavodoxin <=> Acetyl-CoA + CO2 + Reduced flavodoxin (R10866, EC 1.2.8.1). Catalysed by pyruvate-ferredoxin/flavodoxin oxidoreductase: YPN_1793.
4. Enzyme N6-(dihydrolipoyl)lysine <=> Enzyme N6-(lipoyl)lysine. Reaction R07618 (YPN_0050, YPN_0671), as in step 6 of module M00009.

[Further reactions]
- Oxaloacetate => Phosphoenolpyruvate. ATP + Oxaloacetate <=> ADP + Phosphoenolpyruvate + CO2 (R00341, EC 4.1.1.49). Catalysed by phosphoenolpyruvate carboxykinase (ATP): YPN_3927.

[Modules complete in this genome]
- Citrate cycle, first carbon oxidation, oxaloacetate => 2-oxoglutarate (M00010)
- Citrate cycle, second carbon oxidation, 2-oxoglutarate => oxaloacetate (M00011)
- Gluconeogenesis, oxaloacetate => fructose-6P (M00003)
- Citrate cycle (TCA cycle, Krebs cycle) (M00009)
- Pyruvate oxidation, pyruvate => acetyl-CoA (M00307)
